Path2Models BMID000000140548: Amino sugar and nucleotide sugar metabolism
Organism: Staphylococcus pseudintermedius (strain HKU10-03)
34 reactions and 54 genes.
The model assigns no subsystems; reactions are grouped by the KEGG pathway of their KEGG reaction, so a group may be only a fragment of its pathway. Arrows are two-way because the pipeline did not curate directions.

1. UTP:alpha-D-glucose-1-phosphate uridylyltransferase (MNXR37123_i), EC 2.7.7.9
   H(+) + diphosphate(3-) + UDP-D-glucose(2-) <=> H(+) + UTP (3-) + alpha-D-glucose 1-phosphate(2-)  (intracellular)
   Genes: SPSINT_2251 or MetaCyc_GH0P_2328_MONOMER

2. alpha-D-Glucose 1-phosphate 1,6-phosphomutase (MNXR34277_i), EC 5.4.2.10, 5.4.2.2, 5.4.2.5, 5.4.2.6, 5.4.2.8
   alpha-D-glucose 6-phosphate(2-) <=> alpha-D-glucose 1-phosphate(2-)  (intracellular)
   Genes: SPSINT_0751 or MetaCyc_GH0P_775_MONOMER

3. UDP-glucose:alpha-D-galactose-1-phosphate uridylyltransferase (MNXR56013_i), EC 2.7.7.12
   alpha-D-galactose 1-phosphate(2-) + UDP-D-glucose(2-) <=> alpha-D-glucose 1-phosphate(2-) + UDP-alpha-D-galactose  (intracellular)
   Genes: SPSINT_1940 or MetaCyc_GH0P_2017_MONOMER

4. UDP-glucose 4-epimerase (MNXR55998_i), EC 5.1.3.2
   UDP-D-glucose(2-) <=> UDP-alpha-D-galactose  (intracellular)
   Genes: SPSINT_1941 or MetaCyc_GH0P_2018_MONOMER

5. UTP:alpha-D-galactose-1-phosphate uridylyltransferase (MNXR55540_i), EC 2.7.7.10
   H(+) + diphosphate(3-) + UDP-alpha-D-galactose <=> H(+) + UTP (3-) + alpha-D-galactose 1-phosphate(2-)  (intracellular)
   Genes: SPSINT_1940 or MetaCyc_GH0P_2017_MONOMER

6. ATP:D-galactose 1-phosphotransferase (MNXR32659_i), EC 2.7.1.6
   H(+) + alpha-D-galactose 1-phosphate(2-) + ADP <=> ATP + D-galactopyranose  (intracellular)
   Genes: SPSINT_1942

7. UTP:N-acetyl-alpha-D-glucosamine-1-phosphate uridylyltransferase (MNXR5200_i), EC 2.7.7.23
   H(+) + diphosphate(3-) + UDP-N-acetyl-alpha-D-glucosamine(2-) <=> H(+) + UTP (3-) + N-acetyl-alpha-D-glucosamine 1-phosphate(2-)  (intracellular)
   Genes: SPSINT_0162 or MetaCyc_GH0P_1910_MONOMER

8. Acetyl-CoA:D-glucosamine-1-phosphate N-acetyltransferase (MNXR2417_i), EC 2.3.1.157
   H(+) + CoA + N-acetyl-alpha-D-glucosamine 1-phosphate(2-) <=> acetyl-CoA(4-) + alpha-D-glucosamine 1-phosphate(1-)  (intracellular)
   Genes: SPSINT_0162 or MetaCyc_GH0P_166_MONOMER

9. acetyl-CoA:D-glucosamine-6-phosphate N-acetyltransferase (MNXR375_i), EC 2.3.1.4
   H(+) + CoA + N-acetyl-D-glucosamine 6-phosphate <=> acetyl-CoA(4-) + 2-ammonio-2-deoxy-D-glucopyranose 6-phosphate(1-)  (intracellular)
   Genes: SPSINT_2351

10. L-glutamine:D-fructose-6-phosphate isomerase (deaminating) (MNXR37162_i), EC 2.6.1.16
   L-glutamine zwitterion + beta-D-fructofuranose 6-phosphate(2-) <=> 2-ammonio-2-deoxy-D-glucopyranose 6-phosphate(1-) + L-glutamate  (intracellular)
   Genes: SPSINT_1818 or SPSINT_0248 or SPSINT_2401 or MetaCyc_GH0P_1886_MONOMER

11. D-glucosamine-6-phosphate aminohydrolase (ketol isomerizing) (MNXR37125_i), EC 3.5.99.6
   H2O + 2-ammonio-2-deoxy-D-glucopyranose 6-phosphate(1-) <=> NH4(+) + beta-D-fructofuranose 6-phosphate(2-)  (intracellular)
   Genes: SPSINT_0248 or SPSINT_2401 or SPSINT_1818 or MetaCyc_GH0P_268_MONOMER

12. alpha-D-Glucose 6-phosphate ketol-isomerase (MNXR35757_i), EC 5.3.1.9
   beta-D-fructofuranose 6-phosphate(2-) <=> alpha-D-glucose 6-phosphate(2-)  (intracellular)
   Genes: SPSINT_0649 or MetaCyc_GH0P_671_MONOMER

13. Protein-N(pai)-phosphohistidine:sugar N(pai)-phosphotransferase (MNXR15133_i), EC 2.7.1.69
   2 H(+) + alpha-D-glucose 6-phosphate(2-) + Protein histidine <=> D-glucopyranose + Protein N(pi)-phospho-L-histidine  (intracellular)
   Genes: SPSINT_0246 or SPSINT_1134

14. Protein-N(pai)-phosphohistidine:sugar N(pai)-phosphotransferase (MNXR15097_i), EC 2.7.1.69
   2 H(+) + D-mannopyranose 6-phosphate(2-) + Protein histidine <=> D-mannopyranose + Protein N(pi)-phospho-L-histidine  (intracellular)
   Genes: SPSINT_0709 or SPSINT_2352 or SPSINT_2353 or SPSINT_2354 or SPSINT_2355

15. Protein-N(pai)-phosphohistidine:sugar N(pai)-phosphotransferase (MNXR18215_i), EC 2.7.1.69
   2 H(+) + N-acetyl-beta-muramate 6-phosphate + Protein histidine <=> N-acetylmuramate + Protein N(pi)-phospho-L-histidine  (intracellular)
   Genes: SPSINT_1134

16. Protein-N(pai)-phosphohistidine:sugar N(pai)-phosphotransferase (MNXR15098_i), EC 2.7.1.69
   2 H(+) + 2-ammonio-2-deoxy-D-glucopyranose 6-phosphate(1-) + Protein histidine <=> 2-ammonio-2-deoxy-D-glucopyranose + Protein N(pi)-phospho-L-histidine  (intracellular)
   Genes: SPSINT_1087 or SPSINT_2349

17. ATP:D-mannose 6-phosphotransferase (MNXR2949_i), EC 2.7.1.1, 2.7.1.7
   H(+) + D-mannopyranose 6-phosphate(2-) + ADP <=> D-mannopyranose + ATP  (intracellular)
   Genes: SPSINT_0709 or SPSINT_2352 or SPSINT_2353 or SPSINT_2354 or SPSINT_2355

18. ATP:alpha-D-glucose 6-phosphotransferase (MNXR14890_i), EC 2.7.1.1, 2.7.1.2
   H(+) + alpha-D-glucose 6-phosphate(2-) + ADP <=> ATP + alpha-D-glucose  (intracellular)
   Genes: SPSINT_1305

19. Polyphosphate:D-glucose 6-phosphotransferase (MNXR14977_i), EC 2.7.1.63
   an oligophosphate + alpha-D-glucose <=> an oligophosphate + alpha-D-glucose 6-phosphate(2-)  (intracellular)
   Genes: SPSINT_1305

20. ATP:D-fructose 6-phosphotransferase (MNXR35952_i), EC 2.7.1.1, 2.7.1.4
   H(+) + ADP + beta-D-fructofuranose 6-phosphate(2-) <=> beta-D-fructofuranose + ATP  (intracellular)
   Genes: SPSINT_1704 or MetaCyc_GH0P_1767_MONOMER

21. D-mannose-6-phosphate aldose-ketose-isomerase (MNXR35641_i), EC 5.3.1.8
   beta-D-fructofuranose 6-phosphate(2-) <=> D-mannopyranose 6-phosphate(2-)  (intracellular)
   Genes: SPSINT_1812 or MetaCyc_GH0P_1880_MONOMER

22. N-Acetyl-D-glucosamine-6-phosphate amidohydrolase (MNXR542_i), EC 3.5.1.25
   H2O + N-acetyl-D-glucosamine 6-phosphate <=> acetate + 2-ammonio-2-deoxy-D-glucopyranose 6-phosphate(1-)  (intracellular)
   Genes: SPSINT_2351 or MetaCyc_GH0P_2428_MONOMER

23. D-Glucosamine 1-phosphate 1,6-phosphomutase (MNXR4183_i), EC 5.4.2.10, 5.4.2.2
   alpha-D-glucosamine 1-phosphate(1-) <=> 2-ammonio-2-deoxy-D-glucopyranose 6-phosphate(1-)  (intracellular)
   Genes: SPSINT_1823 or MetaCyc_GH0P_775_MONOMER or MetaCyc_GH0P_1891_MONOMER

24. UDP-N-acetyl-D-glucosamine 2-epimerase (MNXR55977_i), EC 3.2.1.-, 3.2.1.183, 5.1.3.14
   H2O + UDP-N-acetyl-alpha-D-glucosamine(2-) <=> H(+) + UDP + N-acetyl-alpha-D-mannosamine  (intracellular)
   Genes: SPSINT_1773

25. D-Mannitol:NAD+ 2-oxidoreductase (MNXR54958_i), EC 4.1.3.3
   pyruvate + N-acetyl-alpha-D-mannosamine <=> N-acetylneuraminate  (intracellular)
   Genes: SPSINT_0893 or SPSINT_1949

26. ATP:N-acyl-D-mannosamine 6-phosphotransferase (MNXR55039_i), EC 2.7.1.59, 2.7.1.60
   H(+) + N-acetyl-D-mannosamine-6-phosphate + ADP <=> ATP + N-acetyl-alpha-D-mannosamine  (intracellular)
   Genes: MetaCyc_GH0P_2024_MONOMER

27. UDP-N-acetyl-D-glucosamine 2-epimerase (MNXR55976_i), EC 5.1.3.14
   UDP-N-acetyl-alpha-D-glucosamine(2-) <=> UDP-N-acetyl-alpha-D-mannosamine  (intracellular)
   Genes: SPSINT_1773 or MetaCyc_GH0P_1841_MONOMER

28. UDP-N-acetyl-D-mannosamine:NAD+ 1-oxidoreductase (MNXR55975_i), EC 1.1.1.336
   H2O + 2 NAD(+) + UDP-N-acetyl-alpha-D-mannosamine <=> 3 H(+) + 2 NADH(2-) + UDP-N-acetyl-alpha-D-mannosaminouronate  (intracellular)
   Genes: SPSINT_0752

29. UDP-N-acetylmuramate:NADP+ oxidoreductase (MNXR56251_i), EC 1.1.1.158
   H(+) + NADH(2-) + UDP-N-acetyl-3-O-(1-carboxylatovinyl)-alpha-D-glucosamine <=> UDP-N-acetyl-alpha-D-muramate + NAD(+)  (intracellular)
   Genes: SPSINT_0450

30. UDP-glucose:NAD+ 6-oxidoreductase (MNXR24865_i), EC 1.1.1.22
   H2O + UDP-D-glucose(2-) + 2 NAD(+) <=> 3 H(+) + 2 NADH(2-) + UDP-alpha-D-glucuronate(3-)  (intracellular)
   Genes: MetaCyc_GH0P_776_MONOMER

31. UDP-N-acetylmuramate:NADP+ oxidoreductase (MNXR55988_i), EC 1.1.1.158
   H(+) + UDP-N-acetyl-3-O-(1-carboxylatovinyl)-alpha-D-glucosamine + NADPH <=> NADP(+) + UDP-N-acetyl-alpha-D-muramate  (intracellular)
   Genes: SPSINT_0450 or MetaCyc_GH0P_470_MONOMER

32. Phosphoenolpyruvate:UDP-N-acetyl-D-glucosamine 1-carboxyvinyl-transferase (MNXR55980_i), EC 2.5.1.7
   UDP-N-acetyl-alpha-D-glucosamine(2-) + phosphoenolpyruvate <=> UDP-N-acetyl-3-O-(1-carboxylatovinyl)-alpha-D-glucosamine + phosphate  (intracellular)
   Genes: SPSINT_1762 or SPSINT_1787 or MetaCyc_GH0P_1830_MONOMER or MetaCyc_GH0P_1855_MONOMER

33. N-Acetyl-D-glucosamine 6-phosphate 2-epimerase (MNXR55038_i), EC 5.1.3.9
   N-acetyl-D-glucosamine 6-phosphate <=> N-acetyl-D-mannosamine-6-phosphate  (intracellular)
   Genes: SPSINT_0247 or MetaCyc_GH0P_267_MONOMER

34. chitobiose N-acetylglucosaminohydrolase (MNXR5635_i), EC 3.2.1.52
   N,N'-diacetylchitobiose + H2O <=> 2 N-acetyl-D-glucosamine  (intracellular)
   Genes: SPSINT_2335 or MetaCyc_GH0P_2412_MONOMER

Genes: SPSINT_0246, SPSINT_1134, SPSINT_0649, MetaCyc_GH0P_671_MONOMER, SPSINT_0751, MetaCyc_GH0P_775_MONOMER, SPSINT_1305, SPSINT_2251, MetaCyc_GH0P_2328_MONOMER, SPSINT_0709, SPSINT_2352, SPSINT_2353, SPSINT_2354, SPSINT_2355, SPSINT_1704, MetaCyc_GH0P_1767_MONOMER, SPSINT_1812, MetaCyc_GH0P_1880_MONOMER, SPSINT_1941, MetaCyc_GH0P_2018_MONOMER, SPSINT_1940, MetaCyc_GH0P_2017_MONOMER, SPSINT_1942, SPSINT_1818, SPSINT_0248, SPSINT_2401, MetaCyc_GH0P_1886_MONOMER, SPSINT_0162, MetaCyc_GH0P_1910_MONOMER, SPSINT_1773, MetaCyc_GH0P_268_MONOMER, SPSINT_2351, MetaCyc_GH0P_2428_MONOMER, SPSINT_1823, MetaCyc_GH0P_1891_MONOMER, MetaCyc_GH0P_166_MONOMER, MetaCyc_GH0P_1841_MONOMER, SPSINT_0752, SPSINT_1762, SPSINT_1787, MetaCyc_GH0P_1830_MONOMER, MetaCyc_GH0P_1855_MONOMER, SPSINT_0450, MetaCyc_GH0P_470_MONOMER, SPSINT_0247, MetaCyc_GH0P_267_MONOMER, SPSINT_2335, MetaCyc_GH0P_2412_MONOMER, SPSINT_0893, SPSINT_1949, SPSINT_1087, SPSINT_2349, MetaCyc_GH0P_776_MONOMER, MetaCyc_GH0P_2024_MONOMER